One subsystem of AGORA2 Escherichia coli Envira 10 1, a genome-scale metabolic model of Escherichia coli Envira 10 1, version 2.01: 6 reactions and 2 genes.

1. 7-alpha-hydroxysteroid dehydrogenase
   Cholate + NAD+ ⇌ 3alpha,12alpha-Dihydroxy-7-oxo-5beta-cholanate + H+ + NADH  (cytosol)

2. 7-alpha hydroxysteroid dehydrogenase, NAD+ dependent, cholate specific, periplasmatic
   Cholate [periplasm] + NAD+ [cytosol] ⇌ 3alpha,12alpha-Dihydroxy-7-oxo-5beta-cholanate [periplasm] + H+ [cytosol] + NADH [cytosol]

3. 7-alpha hydroxysteroid dehydrogenase, NAD+ dependent, chenodeoxycholate specific, periplasmatic
   chenodeoxycholate [periplasm] + NAD+ [cytosol] ⇌ 7-Dehydrochenodeoxycholate [periplasm] + H+ [cytosol] + NADH [cytosol]

4. Glycodeoxycholate hydrolysis by bile salt hydrolase (EC 3.5.1.24), periplasmatic
   Glycodeoxycholic Acid + H2O → deoxycholic acid + Glycine + H+  (periplasm)

5. rxn03289
   3alpha,7alpha,12alpha,24-Tetrahydroxy-5beta-cholestanoyl-CoA + NAD+ ⇌ 3alpha,7alpha,12alpha-trihydroxy-24-oxo-5beta-cholestan-26-oyl-CoA(4-) + H+ + NADH  (cytosol)
   Genes: ECENVIRA101_RS16190 or ECENVIRA101_RS25025

6. Taurodeoxycholate hydrolysis by bile salt hydrolase (EC 3.5.1.24), periplasmatic
   H2O + Taurodeoxycholic acid → deoxycholic acid + Taurine  (periplasm)

Subsystem: Bile acid metabolism